L-threonine degradation III (to methylglyoxal) in an organism or community that the file does not name
Subsystem of C_beijerinckii_791 (DriesClose/Validation-PaRMMoSaHN), a genome-scale metabolic model of an organism or community that the file does not name. It holds 5 reactions and 3 genes.

- NAD + L-Threonine => H+ + NADH + L-2-Amino-acetoacetate in the cytosol. L-Threonine:NAD+ oxidoreductase (EC 1.1.1.103), encoded by HFBJIN_02985.
- H2O + O2 + Tyramine => H2O2 + NH3 + 4-Hydroxyphenylacetaldehyde in the cytosol. Tyramine:oxygen oxidoreductase(deaminating)(flavin-containing) (EC 1.4.3.4, 1.4.3.9), encoded by HFBJIN_13560 or HFBJIN_20860.
- H2O + O2 + Aminoacetone => H2O2 + NH3 + 2-Oxopropanal in the cytosol. Aminoacetone:oxygen oxidoreductase(deaminating)(flavin-containing) (EC 1.4.3.4, 1.4.3.9), encoded by HFBJIN_13560 or HFBJIN_20860.
- H2O + O2 + Phenethylamine => H2O2 + NH3 + alpha-Tolualdehyde in the cytosol. Phenethylamine:oxygen oxidoreductase (deaminating) (EC 1.4.3.4, 1.4.3.9), encoded by HFBJIN_13560 or HFBJIN_20860.
- H2O + O2 + Dopamine => H2O2 + NH3 + Protocatechuatealdehyde in the cytosol. 4-(2-Aminoethyl)-1,2-benzenediol:oxygen oxidoreductase(deaminating)(flavin-containing) (EC 1.4.3.4, 1.4.3.9), encoded by HFBJIN_13560 or HFBJIN_20860.

Genes: HFBJIN_02985, HFBJIN_13560, HFBJIN_20860